bin_36_metaspades (gzampieri/coco_paper): Cell Envelope Biosynthesis
Organism: an organism or community that the file does not name
78 reactions and 23 genes.
The model file names no subsystems; reactions are grouped by the subsystem or pathway that their identifiers have in BiGG, VMH, KEGG or MetaCyc, so a group may be only a fragment of its pathway.

- Acetoacetyl-ACP + H+ + Nicotinamide adenine dinucleotide phosphate - reduced <-> (3R)-3-Hydroxyacyl-[acyl-carrier protein] + Nicotinamide adenine dinucleotide phosphate in the cytosol. 3-oxoacyl-[acyl-carrier-protein] reductase (n-C4:0) (EC 1.1.1.100), encoded by bin_36_metaspades__3_299.
- (3R)-3-Hydroxyacyl-[acyl-carrier protein] -> But-2-enoyl-[acyl-carrier protein] + H2O in the cytosol. 3-hydroxyacyl-[acyl-carrier-protein] dehydratase (n-C4:0) (EC 4.2.1.58), encoded by bin_36_metaspades__2_216.
- But-2-enoyl-[acyl-carrier protein] + H+ + Nicotinamide adenine dinucleotide - reduced -> Butyryl-ACP (n-C4:0ACP) + Nicotinamide adenine dinucleotide in the cytosol. Enoyl-[acyl-carrier-protein] reductase (NADH) (n-C4:0) (EC 2.3.1.-), encoded by bin_36_metaspades__3_301.
- Butyryl-ACP (n-C4:0ACP) + H+ + Malonyl-[acyl-carrier protein] -> 3-Oxohexanoyl-[acyl-carrier protein] + Acyl carrier protein + CO2 in the cytosol. 3-oxoacyl-[acyl-carrier-protein] synthase (n-C6:0) (EC 2.3.1.86), encoded by bin_36_metaspades__3_297 or bin_36_metaspades__3_302.
- 3-Oxohexanoyl-[acyl-carrier protein] + H+ + Nicotinamide adenine dinucleotide phosphate - reduced <-> (R)-3-Hydroxyhexanoyl-[acyl-carrier protein] + Nicotinamide adenine dinucleotide phosphate in the cytosol. 3-oxoacyl-[acyl-carrier-protein] reductase (n-C6:0) (EC 2.3.1.86), encoded by bin_36_metaspades__3_299.
- (R)-3-Hydroxyhexanoyl-[acyl-carrier protein] -> H2O + Trans-Hex-2-enoyl-[acyl-carrier protein] in the cytosol. 3-hydroxyacyl-[acyl-carrier-protein] dehydratase (n-C6:0) (EC 4.2.1.59), encoded by bin_36_metaspades__2_216.
- H+ + Nicotinamide adenine dinucleotide - reduced + Trans-Hex-2-enoyl-[acyl-carrier protein] -> Hexanoyl-ACP (n-C6:0ACP) + Nicotinamide adenine dinucleotide in the cytosol. Enoyl-[acyl-carrier-protein] reductase (NADH) (n-C6:0) (EC 2.3.1.-), encoded by bin_36_metaspades__3_301.
- H+ + Hexanoyl-ACP (n-C6:0ACP) + Malonyl-[acyl-carrier protein] -> 3-Oxooctanoyl-[acyl-carrier protein] + Acyl carrier protein + CO2 in the cytosol. 3-oxoacyl-[acyl-carrier-protein] synthase (n-C8:0) (EC 2.3.1.86), encoded by bin_36_metaspades__3_297 or bin_36_metaspades__3_302.
- 3-Oxooctanoyl-[acyl-carrier protein] + H+ + Nicotinamide adenine dinucleotide phosphate - reduced <-> (R)-3-Hydroxyoctanoyl-[acyl-carrier protein] + Nicotinamide adenine dinucleotide phosphate in the cytosol. 3-oxoacyl-[acyl-carrier-protein] reductase (n-C8:0) (EC 2.3.1.86), encoded by bin_36_metaspades__3_299.
- (R)-3-Hydroxyoctanoyl-[acyl-carrier protein] -> H2O + Trans-Oct-2-enoyl-[acyl-carrier protein] in the cytosol. 3-hydroxyacyl-[acyl-carrier-protein] dehydratase (n-C8:0) (EC 4.2.1.59), encoded by bin_36_metaspades__2_216.
- H+ + Nicotinamide adenine dinucleotide - reduced + Trans-Oct-2-enoyl-[acyl-carrier protein] -> Nicotinamide adenine dinucleotide + Octanoyl-ACP (n-C8:0ACP) in the cytosol. Enoyl-[acyl-carrier-protein] reductase (NADH) (n-C8:0) (EC 2.3.1.-), encoded by bin_36_metaspades__3_301.
- H+ + Malonyl-[acyl-carrier protein] + Octanoyl-ACP (n-C8:0ACP) -> 3-Oxodecanoyl-[acyl-carrier protein] + Acyl carrier protein + CO2 in the cytosol. 3-oxoacyl-[acyl-carrier-protein] synthase (n-C10:0) (EC 2.3.1.86), encoded by bin_36_metaspades__3_297 or bin_36_metaspades__3_302.
- 3-Oxodecanoyl-[acyl-carrier protein] + H+ + Nicotinamide adenine dinucleotide phosphate - reduced <-> (R)-3-Hydroxydecanoyl-[acyl-carrier protein] + Nicotinamide adenine dinucleotide phosphate in the cytosol. 3-oxoacyl-[acyl-carrier-protein] reductase (n-C10:0) (EC 2.3.1.86), encoded by bin_36_metaspades__3_299.
- (R)-3-Hydroxydecanoyl-[acyl-carrier protein] -> H2O + Trans-Dec-2-enoyl-[acyl-carrier protein] in the cytosol. 3-hydroxyacyl-[acyl-carrier-protein] dehydratase (n-C10:0) (EC 4.2.1.59), encoded by bin_36_metaspades__2_216.
- H+ + Nicotinamide adenine dinucleotide - reduced + Trans-Dec-2-enoyl-[acyl-carrier protein] -> Decanoyl-ACP (n-C10:0ACP) + Nicotinamide adenine dinucleotide in the cytosol. Enoyl-[acyl-carrier-protein] reductase (NADH) (n-C10:0) (EC 2.3.1.-), encoded by bin_36_metaspades__3_301.
- Decanoyl-ACP (n-C10:0ACP) + H+ + Malonyl-[acyl-carrier protein] -> 3-Oxododecanoyl-[acyl-carrier protein] + Acyl carrier protein + CO2 in the cytosol. 3-oxoacyl-[acyl-carrier-protein] synthase (n-C12:0) (EC 2.3.1.86), encoded by bin_36_metaspades__3_297 or bin_36_metaspades__3_302.
- 3-Oxododecanoyl-[acyl-carrier protein] + H+ + Nicotinamide adenine dinucleotide phosphate - reduced <-> (R)-3-Hydroxydodecanoyl-[acyl-carrier protein] + Nicotinamide adenine dinucleotide phosphate in the cytosol. 3-oxoacyl-[acyl-carrier-protein] reductase (n-C12:0) (EC 2.3.1.86), encoded by bin_36_metaspades__3_299.
- (R)-3-Hydroxydodecanoyl-[acyl-carrier protein] -> H2O + Trans-Dodec-2-enoyl-[acyl-carrier protein] in the cytosol. 3-hydroxyacyl-[acyl-carrier-protein] dehydratase (n-C12:0) (EC 4.2.1.59), encoded by bin_36_metaspades__2_216.
- H+ + Nicotinamide adenine dinucleotide - reduced + Trans-Dodec-2-enoyl-[acyl-carrier protein] -> Dodecanoyl-ACP (n-C12:0ACP) + Nicotinamide adenine dinucleotide in the cytosol. Enoyl-[acyl-carrier-protein] reductase (NADH) (n-C12:0) (EC 2.3.1.-), encoded by bin_36_metaspades__3_301.
- Dodecanoyl-ACP (n-C12:0ACP) + H+ + Malonyl-[acyl-carrier protein] -> 3-Oxotetradecanoyl-[acyl-carrier protein] + Acyl carrier protein + CO2 in the cytosol. 3-oxoacyl-[acyl-carrier-protein] synthase (n-C14:0) (EC 2.3.1.86), encoded by bin_36_metaspades__3_297 or bin_36_metaspades__3_302.
- 3-Oxotetradecanoyl-[acyl-carrier protein] + H+ + Nicotinamide adenine dinucleotide phosphate - reduced <-> (R)-3-Hydroxytetradecanoyl-[acyl-carrier protein] + Nicotinamide adenine dinucleotide phosphate in the cytosol. 3-oxoacyl-[acyl-carrier-protein] reductase (n-C14:0) (EC 2.3.1.86), encoded by bin_36_metaspades__3_299.
- (R)-3-Hydroxytetradecanoyl-[acyl-carrier protein] -> H2O + Trans-Tetradec-2-enoyl-[acyl-carrier protein] in the cytosol. 3-hydroxyacyl-[acyl-carrier-protein] dehydratase (n-C14:0) (EC 4.2.1.59), encoded by bin_36_metaspades__2_216.
- H+ + Nicotinamide adenine dinucleotide - reduced + Trans-Tetradec-2-enoyl-[acyl-carrier protein] -> Myristoyl-ACP (n-C14:0ACP) + Nicotinamide adenine dinucleotide in the cytosol. Enoyl-[acyl-carrier-protein] reductase (NADH) (n-C14:0) (EC 2.3.1.-), encoded by bin_36_metaspades__3_301.
- H+ + Malonyl-[acyl-carrier protein] + Myristoyl-ACP (n-C14:0ACP) -> 3-Oxohexadecanoyl-[acyl-carrier protein] + Acyl carrier protein + CO2 in the cytosol. 3-oxoacyl-[acyl-carrier-protein] synthase (n-C16:0) (EC 2.3.1.86), encoded by bin_36_metaspades__3_297 or bin_36_metaspades__3_302.
- 3-Oxohexadecanoyl-[acyl-carrier protein] + H+ + Nicotinamide adenine dinucleotide phosphate - reduced <-> R-3-hydroxypalmitoyl-[acyl-carrier protein] + Nicotinamide adenine dinucleotide phosphate in the cytosol. 3-oxoacyl-[acyl-carrier-protein] reductase (n-C16:0) (EC 2.3.1.86), encoded by bin_36_metaspades__3_299.
- R-3-hydroxypalmitoyl-[acyl-carrier protein] -> H2O + Trans-Hexadec-2-enoyl-[acyl-carrier protein] in the cytosol. 3-hydroxyacyl-[acyl-carrier-protein] dehydratase (n-C16:0) (EC 4.2.1.59), encoded by bin_36_metaspades__2_216.
- H+ + Nicotinamide adenine dinucleotide - reduced + Trans-Hexadec-2-enoyl-[acyl-carrier protein] -> Nicotinamide adenine dinucleotide + Palmitoyl-ACP (n-C16:0ACP) in the cytosol. Enoyl-[acyl-carrier-protein] reductase (NADH) (n-C16:0) (EC 1.3.1.9), encoded by bin_36_metaspades__3_301.
- H+ + Malonyl-[acyl-carrier protein] + Palmitoyl-ACP (n-C16:0ACP) -> 3-Oxooctadecanoyl-[acyl-carrier protein] + Acyl carrier protein + CO2 in the cytosol. 3-oxoacyl-[acyl-carrier-protein] synthase (n-C18:0) (EC 2.3.1.41), encoded by bin_36_metaspades__3_297 or bin_36_metaspades__3_302.
- 3-Oxooctadecanoyl-[acyl-carrier protein] + H+ + Nicotinamide adenine dinucleotide phosphate - reduced <-> (R)-3-Hydroxyoctadecanoyl-[acyl-carrier protein] + Nicotinamide adenine dinucleotide phosphate in the cytosol. 3-oxoacyl-[acyl-carrier-protein] reductase (n-C18:0) (EC 1.1.1.100), encoded by bin_36_metaspades__3_299.
- (R)-3-Hydroxyoctadecanoyl-[acyl-carrier protein] -> H2O + Trans-octadec-2-enoyl-[acyl-carrier protein] in the cytosol. 3-hydroxyacyl-[acyl-carrier-protein] dehydratase (n-C18:0) (EC 4.2.1.61), encoded by bin_36_metaspades__2_216.
- H+ + Nicotinamide adenine dinucleotide - reduced + Trans-octadec-2-enoyl-[acyl-carrier protein] -> Nicotinamide adenine dinucleotide + Octadecanoyl-ACP (n-C18:0ACP) in the cytosol. Enoyl-[acyl-carrier-protein] reductase (NADH) (n-C18:0) (EC 1.3.1.9), encoded by bin_36_metaspades__3_301.
- Acyl carrier protein + ATP + Tetradecanoate (n-C14:0) -> AMP + Myristoyl-ACP (n-C14:0ACP) + Diphosphate in the cytosol. Acyl-[acyl-carrier-protein] synthetase (n-C14:0) (EC 6.2.1.20), encoded by bin_36_metaspades__3_298.
- Acyl carrier protein + ATP + Tetradecenoate (n-C14:1) -> AMP + Diphosphate + Cis-tetradec-7-enoyl-[acyl-carrier protein] (n-C14:1) in the cytosol. Acyl-[acyl-carrier-protein] synthetase  (n-C14:1) (EC 6.2.1.20), encoded by bin_36_metaspades__3_298.
- H+ + Malonyl-[acyl-carrier protein] + Cis-tetradec-7-enoyl-[acyl-carrier protein] (n-C14:1) -> 3-oxo-cis-palm-9-eoyl-[acyl-carrier protein] + Acyl carrier protein + CO2 in the cytosol. 3-oxoacyl-[acyl-carrier-protein] synthase (n-C16:1) (EC 2.3.1.41), encoded by bin_36_metaspades__3_297 or bin_36_metaspades__3_302.
- 3-oxo-cis-palm-9-eoyl-[acyl-carrier protein] + H+ + Nicotinamide adenine dinucleotide phosphate - reduced -> (R)-3-hydroxy-cis-palm-9-eoyl-[acyl-carrier protein] + Nicotinamide adenine dinucleotide phosphate in the cytosol. 3-oxoacyl-[acyl-carrier-protein] reductase (n-C16:1) (EC 1.1.1.100), encoded by bin_36_metaspades__3_299.
- (R)-3-hydroxy-cis-palm-9-eoyl-[acyl-carrier protein] -> H2O + Trans-3-cis-9-palmitoleoyl-[acyl-carrier protein] in the cytosol. 3-hydroxyacyl-[acyl-carrier-protein] dehydratase (n-C16:1) (EC 4.2.1.61), encoded by bin_36_metaspades__2_216.
- H+ + Nicotinamide adenine dinucleotide - reduced + Trans-3-cis-9-palmitoleoyl-[acyl-carrier protein] -> Cis-hexadec-9-enoyl-[acyl-carrier protein] (n-C16:1) + Nicotinamide adenine dinucleotide in the cytosol. Enoyl-[acyl-carrier-protein] reductase (NADH) (n-C16:1) (EC 1.3.1.9), encoded by bin_36_metaspades__3_301.
- H+ + Cis-hexadec-9-enoyl-[acyl-carrier protein] (n-C16:1) + Malonyl-[acyl-carrier protein] -> 3-oxo-cis-vacc-11-enoyl-[acyl-carrier protein] + Acyl carrier protein + CO2 in the cytosol. 3-oxoacyl-[acyl-carrier-protein] synthase (n-C18:1) (EC 2.3.1.179), encoded by bin_36_metaspades__3_297 or bin_36_metaspades__3_302.
- 3-oxo-cis-vacc-11-enoyl-[acyl-carrier protein] + H+ + Nicotinamide adenine dinucleotide phosphate - reduced -> (R)-3-hydroxy-cis-vacc-11-enoyl-[acyl-carrier protein] + Nicotinamide adenine dinucleotide phosphate in the cytosol. 3-oxoacyl-[acyl-carrier-protein] reductase (n-C18:1) (EC 1.1.1.100), encoded by bin_36_metaspades__3_299.
- (R)-3-hydroxy-cis-vacc-11-enoyl-[acyl-carrier protein] -> H2O + Trans-3-cis-11-vacceoyl-[acyl-carrier protein] in the cytosol. 3-hydroxyacyl-[acyl-carrier-protein] dehydratase (n-C18:1) (EC 4.2.1.61), encoded by bin_36_metaspades__2_216.
- H+ + Nicotinamide adenine dinucleotide - reduced + Trans-3-cis-11-vacceoyl-[acyl-carrier protein] -> Nicotinamide adenine dinucleotide + Cis-octadec-11-enoyl-[acyl-carrier protein] (n-C18:1) in the cytosol. Enoyl-[acyl-carrier-protein] reductase (NADH) (n-C18:1) (EC 1.3.1.9), encoded by bin_36_metaspades__3_301.
- Acyl carrier protein + ATP + Hexadecanoate (n-C16:0) -> AMP + Palmitoyl-ACP (n-C16:0ACP) + Diphosphate in the cytosol. Acyl-[acyl-carrier-protein] synthetase  (n-C16:0) (EC 6.2.1.20), encoded by bin_36_metaspades__3_298.
- Acyl carrier protein + ATP + Hexadecenoate (n-C16:1) -> AMP + Cis-hexadec-9-enoyl-[acyl-carrier protein] (n-C16:1) + Diphosphate in the cytosol. Acyl-[acyl-carrier-protein] synthetase  (n-C16:1), encoded by bin_36_metaspades__3_298.
- Acyl carrier protein + ATP + Octadecenoate (n-C18:1) -> AMP + Cis-octadec-11-enoyl-[acyl-carrier protein] (n-C18:1) + Diphosphate in the cytosol. Acyl-[acyl-carrier-protein] synthetase  (n-C18:1), encoded by bin_36_metaspades__3_298.
- Acyl carrier protein + ATP + Octadecanoate (n-C18:0) -> AMP + Octadecanoyl-ACP (n-C18:0ACP) + Diphosphate in the cytosol. Acyl-[acyl-carrier-protein] synthetase  (n-C18:0) (EC 6.2.1.20), encoded by bin_36_metaspades__3_298.
- Acyl carrier protein + ATP + Dodecanoate (n-C12:0) -> AMP + Dodecanoyl-ACP (n-C12:0ACP) + Diphosphate in the cytosol. Acyl-[acyl-carrier-protein] synthetase  (n-C12:0) (EC 6.2.1.), encoded by bin_36_metaspades__3_298.
- Acyl carrier protein + ATP + Decanoate (n-C10:0) -> AMP + Decanoyl-ACP (n-C10:0ACP) + Diphosphate in the cytosol. Acyl-[acyl-carrier-protein] synthetase  (n-C10:0) (EC 6.2.1.20), encoded by bin_36_metaspades__3_298.
- Decanoyl-ACP (n-C10:0ACP) + H2O -> Acyl carrier protein + Decanoate (n-C10:0) + H+ in the cytosol. Fatty-acyl-ACP hydrolase (EC 3.1.2.21), no gene assigned.
- Trans-Dec-2-enoyl-[acyl-carrier protein] <-> Cis-dec-3-enoyl-[acyl-carrier protein] (n-C10:1) in the cytosol. Trans-2-decenoyl-ACP isomerase, encoded by bin_36_metaspades__2_216.
- Cis-dec-3-enoyl-[acyl-carrier protein] (n-C10:1) + H+ + Malonyl-[acyl-carrier protein] -> 3-oxo-cis-dodec-5-enoyl-[acyl-carrier protein] + Acyl carrier protein + CO2 in the cytosol. 3-oxoacyl-[acyl-carrier-protein] synthase (n-C12:1) (EC 2.3.1.41), encoded by bin_36_metaspades__3_297 or bin_36_metaspades__3_302.
- 3-oxo-cis-dodec-5-enoyl-[acyl-carrier protein] + H+ + Nicotinamide adenine dinucleotide phosphate - reduced -> (R)-3-hydroxy-cis-dodec-5-enoyl-[acyl-carrier protein] + Nicotinamide adenine dinucleotide phosphate in the cytosol. 3-oxoacyl-[acyl-carrier-protein] reductase (n-C12:1) (EC 1.1.1.100), encoded by bin_36_metaspades__3_299.
- (R)-3-hydroxy-cis-dodec-5-enoyl-[acyl-carrier protein] -> H2O + Trans-3-cis-5-dodecenoyl-[acyl-carrier protein] in the cytosol. 3-hydroxyacyl-[acyl-carrier-protein] dehydratase (n-C12:1) (EC 4.2.1.61), encoded by bin_36_metaspades__2_216.
- H+ + Nicotinamide adenine dinucleotide - reduced + Trans-3-cis-5-dodecenoyl-[acyl-carrier protein] -> Cis-dodec-5-enoyl-[acyl-carrier protein] (n-C12:1) + Nicotinamide adenine dinucleotide in the cytosol. Enoyl-[acyl-carrier-protein] reductase (NADH) (n-C12:1) (EC 1.3.1.9), encoded by bin_36_metaspades__3_301.
- Cis-dodec-5-enoyl-[acyl-carrier protein] (n-C12:1) + H+ + Malonyl-[acyl-carrier protein] -> 3-oxo-cis-myristol-7-eoyl-[acyl-carrier protein] + Acyl carrier protein + CO2 in the cytosol. 3-oxoacyl-[acyl-carrier-protein] synthase (n-C14:1) (EC 2.3.1.41), encoded by bin_36_metaspades__3_297 or bin_36_metaspades__3_302.
- 3-oxo-cis-myristol-7-eoyl-[acyl-carrier protein] + H+ + Nicotinamide adenine dinucleotide phosphate - reduced -> (R)-3-hydroxy-cis-myristol-7-eoyl-[acyl-carrier protein] + Nicotinamide adenine dinucleotide phosphate in the cytosol. 3-oxoacyl-[acyl-carrier-protein] reductase (n-C14:1) (EC 1.1.1.100), encoded by bin_36_metaspades__3_299.
- (R)-3-hydroxy-cis-myristol-7-eoyl-[acyl-carrier protein] -> H2O + Trans-3-cis-7-myristoleoyl-[acyl-carrier protein] in the cytosol. 3-hydroxyacyl-[acyl-carrier-protein] dehydratase (n-C14:1) (EC 4.2.1.61), encoded by bin_36_metaspades__2_216.
- H+ + Nicotinamide adenine dinucleotide - reduced + Trans-3-cis-7-myristoleoyl-[acyl-carrier protein] -> Nicotinamide adenine dinucleotide + Cis-tetradec-7-enoyl-[acyl-carrier protein] (n-C14:1) in the cytosol. Enoyl-[acyl-carrier-protein] reductase (NADH) (n-C14:1) (EC 1.3.1.9), encoded by bin_36_metaspades__3_301.
- 2 D-Alanine + ATP <-> ADP + D-Alanyl-D-alanine + H+ + Phosphate in the cytosol. D-alanine-D-alanine ligase (reversible) (EC 6.3.2.4), encoded by bin_36_metaspades__1_308 or bin_36_metaspades__1_309.
- D-Alanyl-D-alanine + ATP + UDP-N-acetylmuramoyl-L-alanyl-D-gamma-glutamyl-meso-2,6-diaminopimelate -> ADP + H+ + Phosphate + UDP-N-acetylmuramoyl-L-alanyl-D-glutamyl-meso-2,6-diaminopimeloyl-D-alanyl-D-alanine in the cytosol. UDP-N-acetylmuramoyl-L-alanyl-D-glutamyl-meso-2,6-diaminopimeloyl-D-alanyl-D-alanine synthetase (EC 6.3.2.10), encoded by bin_36_metaspades__3_58.
- Undecaprenyl phosphate + UDP-N-acetylmuramoyl-L-alanyl-D-glutamyl-meso-2,6-diaminopimeloyl-D-alanyl-D-alanine -> Undecaprenyl-diphospho-N-acetylmuramoyl-L-alanyl-D-glutamyl-meso-2,6-diaminopimeloyl-D-alanyl-D-alanine + UMP in the cytosol. Phospho-N-acetylmuramoyl-pentapeptide-transferase (meso-2,6-diaminopimelate) (EC 2.7.8.13), encoded by bin_36_metaspades__3_59.
- UDP-N-acetyl-D-glucosamine + Undecaprenyl-diphospho-N-acetylmuramoyl-L-alanyl-D-glutamyl-meso-2,6-diaminopimeloyl-D-alanyl-D-alanine -> H+ + Undecaprenyl-diphospho-N-acetylmuramoyl-(N-acetylglucosamine)-L-ala-D-glu-meso-2,6-diaminopimeloyl-D-ala-D-ala + UDP in the cytosol. UDP-N-acetylglucosamine-N-acetylmuramyl-(pentapeptide)pyrophosphoryl-undecaprenol N-acetylglucosamine transferase (EC 2.4.1.227), encoded by bin_36_metaspades__1_127 or bin_36_metaspades__3_62.
- Undecaprenyl-diphospho-N-acetylmuramoyl-(N-acetylglucosamine)-L-ala-D-glu-meso-2,6-diaminopimeloyl-D-ala-D-ala [cytosol] <-> Undecaprenyl-diphospho-N-acetylmuramoyl-(N-acetylglucosamine)-L-ala-D-glu-meso-2,6-diaminopimeloyl-D-ala-D-ala [extracellular space]. PBP substrate translocator, no gene assigned.
- H2O + Tetradecanoyl-CoA (n-C14:0CoA) -> Coenzyme A + H+ + Tetradecanoate (n-C14:0) in the cytosol. Fatty-acid-CoA thioesterase (tetradecanoate) (EC 3.1.2.2), no gene assigned.
- H2O + Tetradecenoyl-CoA (n-C14:1CoA) -> Coenzyme A + H+ + Tetradecenoate (n-C14:1) in the cytosol. Fatty-acid-CoA thioesterase (tetradecenoate), no gene assigned.
- H2O + Palmitoyl-CoA (n-C16:0CoA) -> Coenzyme A + H+ + Hexadecanoate (n-C16:0) in the cytosol. Fatty-acid-CoA thioesterase (hexadecanoate) (EC 3.1.2.22), no gene assigned.
- H2O + Octadecenoyl-CoA (n-C18:1CoA) -> Coenzyme A + H+ + Octadecenoate (n-C18:1) in the cytosol. Fatty-acid-CoA thioesterase (octadecenoate), no gene assigned.
- Acetyl-CoA + D-Glucosamine 1-phosphate -> N-Acetyl-D-glucosamine 1-phosphate + Coenzyme A + H+ in the cytosol. Glucosamine-1-phosphate N-acetyltransferase (EC 2.3.1.157), encoded by bin_36_metaspades__1_412 or bin_36_metaspades__3_246.
- N-Acetyl-D-glucosamine 1-phosphate + H+ + UTP -> Diphosphate + UDP-N-acetyl-D-glucosamine in the cytosol. UDP-N-acetylglucosamine diphosphorylase (EC 2.7.7.23), encoded by bin_36_metaspades__1_412 or bin_36_metaspades__3_246.
- Phosphoenolpyruvate + UDP-N-acetyl-D-glucosamine -> Phosphate + UDP-N-acetyl-3-O-(1-carboxyvinyl)-D-glucosamine in the cytosol. UDP-N-acetylglucosamine 1-carboxyvinyltransferase (EC 2.5.1.7), encoded by bin_36_metaspades__3_177.
- H+ + Nicotinamide adenine dinucleotide phosphate - reduced + UDP-N-acetyl-3-O-(1-carboxyvinyl)-D-glucosamine -> Nicotinamide adenine dinucleotide phosphate + UDP-N-acetylmuramate in the cytosol. UDP-N-acetylenolpyruvoylglucosamine reductase (EC 1.3.1.98), encoded by bin_36_metaspades__1_103.
- L-Alanine + ATP + UDP-N-acetylmuramate -> ADP + H+ + Phosphate + UDP-N-acetylmuramoyl-L-alanine in the cytosol. UDP-N-acetylmuramoyl-L-alanine synthetase (EC 6.3.2.8), encoded by bin_36_metaspades__3_63.
- ATP + D-Glutamate + UDP-N-acetylmuramoyl-L-alanine -> ADP + H+ + Phosphate + UDP-N-acetylmuramoyl-L-alanyl-D-glutamate in the cytosol. UDP-N-acetylmuramoyl-L-alanyl-D-glutamate synthetase (EC 6.3.2.9), encoded by bin_36_metaspades__3_60.
- Meso-2,6-Diaminoheptanedioate + ATP + UDP-N-acetylmuramoyl-L-alanyl-D-glutamate -> ADP + H+ + Phosphate + UDP-N-acetylmuramoyl-L-alanyl-D-gamma-glutamyl-meso-2,6-diaminopimelate in the cytosol. UDP-N-acetylmuramoyl-L-alanyl-D-glutamyl-meso-2,6-diaminopimelate synthetase (EC 6.3.2.13), encoded by bin_36_metaspades__3_57.
- D-Glucose 1-phosphate + H+ + UTP -> Diphosphate + UDPglucose in the cytosol. UTP-glucose-1-phosphate uridylyltransferase (irreversible) (EC 2.7.7.9), encoded by bin_36_metaspades__3_249.
- H2O + 2 Nicotinamide adenine dinucleotide + UDPglucose -> 3 H+ + 2 Nicotinamide adenine dinucleotide - reduced + UDP-D-glucuronate in the cytosol. UDPglucose 6-dehydrogenase (EC 1.1.1.22), no gene assigned.
- D-Fructose 6-phosphate + L-Glutamine -> D-Glucosamine 6-phosphate + L-Glutamate in the cytosol. Glutamine-fructose-6-phosphate transaminase (EC 2.6.1.16), encoded by bin_36_metaspades__6_6.
- D-Glucosamine 1-phosphate <-> D-Glucosamine 6-phosphate in the cytosol. Phosphoglucosamine mutase (EC 5.4.2.10), encoded by bin_36_metaspades__3_250.
- H2O + Undecaprenyl diphosphate -> H+ + Phosphate + Undecaprenyl phosphate in the cytosol. Undecaprenyl-diphosphatase, encoded by bin_36_metaspades__3_364.